One subsystem of AGORA2 Salmonella enterica subsp enterica serovar Enteritidis str 629163, a genome-scale metabolic model of Salmonella enterica subsp enterica serovar Enteritidis str 629163, version 2.01: 3 reactions and 3 genes.

reaction | equation | compartment | EC | gene rule | PMID
2-Isopentenyl-diphosphate:ATP delta2-isopentenyltransferase | ATP + Dimethylallyl diphosphate + H+ <-> Isopentenyladenosine-5-triphosphate + Diphosphate | cytosol | - | SEEE9163_RS36750 or WP_000764713.1 | -
O-Acetyl-L-serine acetate-lyase (adding N6-substituted adenine) | O-Acetyl-L-serine + trans-Zeatin <-> Acetate + H+ + Lupinate | cytosol | - | WP_001109233.1 | -
2-Isopentenyl-diphosphate:ADP delta2-isopentenyltransferase | ADP + Dimethylallyl diphosphate + H+ <-> Isopnetenyladenosine-5-diphosphate + Diphosphate | cytosol | - | SEEE9163_RS36750 or WP_000764713.1 | -

Subsystem: Zeatin biosynthesis